One subsystem of 1307.4627 (emmamglass/PATHGENN), a genome-scale metabolic model of Streptococcus suis: 17 reactions and 22 genes.
The model file names no subsystems; reactions are grouped by the subsystem or pathway that their identifiers have in BiGG, VMH, KEGG or MetaCyc, so a group may be only a fragment of its pathway.
Identifiers like ssui:T15_1527 are KEGG genes, often of other species, which seem to stand in for this genome's matching genes.

- H2O + phosphoserine => Phosphate + L-Serine in the cytosol. L-O-Phosphoserine phosphohydrolase (EC 3.1.3.3), encoded by ssui:T15_1527 or obj:EIO64_02585 or cale:FDN13_02295.
- L-Serine => Pyruvate + NH3 in the cytosol. L-Serine Ammonia-Lyase (EC 4.2.1.13, 4.3.1.17, 4.3.1.19), encoded by ssb:SSUBM407_2013 or srp:SSUST1_2060 or ssu:SSU05_1885.
- L-Serine + Tetrahydrofolate <=> Glycine + 5-10-Methylenetetrahydrofolate + H2O in the cytosol. 5,10-Methylenetetrahydrofolate:glycine hydroxymethyltransferase (EC 2.1.2.1), encoded by ssq:SSUD9_0763 or sst:SSUST3_0986.
- L-Allothreonine <=> Glycine + Acetaldehyde in the cytosol. Rxn0-5234.M.Chlamyexp.L-Allo-Threonine (EC 4.1.2.48, 4.1.2.49, 4.1.2.5), encoded by srp:SSUST1_1061.
- L-Threonine <=> Glycine + Acetaldehyde in the cytosol. Threonine Aldolase (EC 4.1.2.5), encoded by srp:SSUST1_1061.
- ATP + L-Homoserine => O-Phospho-L-homoserine + ADP + H+ in the cytosol. ATP:L-homoserine O-phosphotransferase (EC 2.7.1.39), encoded by ssb:SSUBM407_1085.
- H2O + O-Phospho-L-homoserine => Phosphate + L-Threonine in the cytosol. O-Phospho-L-homoserine phospho-lyase (adding water) (EC 4.2.3.1, 4.2.99.2), encoded by sst:SSUST3_0285 or barb:AOA66_1099.
- L-Threonine => NH3 + 2-Oxobutyrate in the cytosol. L-serine dehydratase (EC 4.3.1.19), encoded by ssu:SSU05_1885.
- NAD + 3-Phosphoglycerate <=> NADH + H+ + 3-Phosphonooxypyruvate in the cytosol. Phosphoglycerate Dehydrogenase (EC 1.1.1.95), encoded by ssk:SSUD12_1134.
- phosphoserine + 2-Oxoglutarate <=> 3-Phosphonooxypyruvate + L-Glutamate in the cytosol. 3Php Transaminase (EC 2.6.1.52), encoded by ssut:TL13_1113.
- L-Glutamate + L-Aspartate4-semialdehyde <=> L-2,4-Diaminobutyrate + 2-Oxoglutarate in the cytosol. L-2,4-diaminobutyrate:2-oxoglutarate 4-aminotransferase (EC 2.6.1.-, 2.6.1.76), encoded by cvi:CV_2798.
- ATP + L-Aspartate <=> 4-Phospho-L-aspartate + ADP in the cytosol. Aspartate Kinase (EC 2.7.2.4), encoded by sst:SSUST3_1646.
- NADPH + H+ + 4-Phospho-L-aspartate <=> NADP + Phosphate + L-Aspartate4-semialdehyde in the cytosol. Aspartate-Semialdehyde Dehydrogenase (EC 1.2.1.11), encoded by kci:CKCE_0405 or ssb:SSUBM407_1160.
- NAD + L-Homoserine <=> L-Aspartate4-semialdehyde + NADH + H+ in the cytosol. Homoserine Dehydrogenase (EC 1.1.1.3), encoded by ssk:SSUD12_0981.
- NADP + L-Homoserine <=> NADPH + H+ + L-Aspartate4-semialdehyde in the cytosol. Homoserine Dehydrogenase (EC 1.1.1.3), encoded by ssk:SSUD12_0981.
- Ectoine + H2O <=> (2S)-2-acetamido-4-aminobutanoate in the cytosol. R09800 (EC 3.5.4.44), encoded by ocn:CUC15_04445 or aqt:FN924_17770.
- Dihydrolipolprotein + NAD <=> Lipoylprotein + NADH + H+ in the cytosol. dihydrolipoylprotein:NAD+ oxidoreductase (EC 1.8.1.4), encoded by ssq:SSUD9_1863.

Genes: ssb:SSUBM407_2013, srp:SSUST1_2060, ssu:SSU05_1885, ssq:SSUD9_0763, sst:SSUST3_0986, ssut:TL13_1113, ssui:T15_1527, obj:EIO64_02585, cale:FDN13_02295, srp:SSUST1_1061, ssb:SSUBM407_1085, ssk:SSUD12_1134, sst:SSUST3_0285, barb:AOA66_1099, sst:SSUST3_1646, ssk:SSUD12_0981, ocn:CUC15_04445, aqt:FN924_17770, kci:CKCE_0405, ssb:SSUBM407_1160, ssq:SSUD9_1863, cvi:CV_2798

Subsystem: Glycine, serine and threonine metabolism